# Cardiolipin Biosynthesis CL(i-12:0/15:0/21:0/a-21:0) (SMP0311564)

Organism: Mus musculus
Category: Metabolite Pathway / Metabolic

## Description
Cardiolipin (CL) is an important component of the inner mitochondrial membrane where it constitutes about 20% of the total lipid composition. It is essential for the optimal function of numerous enzymes that are involved in mitochondrial energy metabolism (Wikipedia). Cardiolipin biosynthesis occurs mainly in the mitochondria, but there also exists an alternative synthesis route for CDP-diacylglycerol that takes place in the endoplasmic reticulum. This second route may supplement this pathway. All membrane-localized enzymes are coloured dark green in the image. First, dihydroxyacetone phosphate (or glycerone phosphate) from glycolysis is used by the cytosolic enzyme glycerol-3-phosphate dehydrogenase [NAD(+)] to synthesize sn-glycerol 3-phosphate. Second, the mitochondrial outer membrane enzyme glycerol-3-phosphate acyltransferase esterifies an acyl-group to the sn-1 position of sn-glycerol 3-phosphate to form 1-acyl-sn-glycerol 3-phosphate (lysophosphatidic acid or LPA). Third, the enzyme 1-acyl-sn-glycerol-3-phosphate acyltransferase converts LPA into phosphatidic acid (PA or 1,2-diacyl-sn-glycerol 3-phosphate) by esterifying an acyl-group to the sn-2 position of the glycerol backbone. PA is then transferred to the inner mitochondrial membrane to continue cardiolipin synthesis. Fourth, magnesium-dependent phosphatidate cytidylyltransferase catalyzes the conversion of PA into CDP-diacylglycerol. Fifth, CDP-diacylglycerol--glycerol-3-phosphate 3-phosphatidyltransferase synthesizes phosphatidylglycerophosphate (PGP). Sixth, phosphatidylglycerophosphatase and protein-tyrosine phosphatase dephosphorylates PGP to form phosphatidylglycerol (PG). Last, cardiolipin synthase catalyzes the synthesis of cardiolipin by transferring a phosphatidyl group from a second CDP-diacylglycerol to PG. It requires a divalent metal cation cofactor.

## Proteins
Glycerol-3-phosphate dehydrogenase [NAD(+)], cytoplasmic (Gpd1, P13707); Glycerol-3-phosphate dehydrogenase [NAD(+)], cytoplasmic (Gpd1, Q5DTS5); 1-Acyl-sn-glycerol-3-phosphate acyltransferase epsilon (Agpat5, Q9D1E8); 1-acyl-sn-glycerol-3-phosphate acyltransferase epsilon (Agpat5, Q8CGN6); Phosphatidate cytidylyltransferase 2 (Cds2, Q99L43); Phosphatidate cytidylyltransferase 2 (Cds2, Q6NSU1); CDP-diacylglycerol--glycerol-3-phosphate 3-phosphatidyltransferase, mitochondrial (Pgs1, Q8BHF7); CDP-diacylglycerol--glycerol-3-phosphate 3-phosphatidyltransferase, mitochondrial (Pgs1, Q8R4R7); Phosphatidylglycerophosphatase and protein-tyrosine phosphatase 1 (Ptpmt1, Q66GT5); Phosphatidylglycerophosphatase and protein-tyrosine phosphatase 1 (Ptpmt1, Q9D622); Glycerol-3-phosphate acyltransferase; Cardiolipin synthase

## Genes in the diagram
Gpam, Crls1

## Metabolites
Coenzyme A; Cytidine monophosphate; Cytidine triphosphate; Dihydroxyacetone phosphate; Glycerol 3-phosphate; Hydrogen Ion; Isododecanoyl-CoA; LysoPA(i-12:0/0:0); NAD; NADH; Pentadecanoyl-CoA; PG(16:0/16:0); Phosphate; Pyrophosphate; Water

## Reactions among these elements
1. Dihydroxyacetone phosphate + NADH => Glycerol 3-phosphate + NAD; catalyst: Glycerol-3-phosphate dehydrogenase [NAD(+)], cytoplasmic (Gpd1)
2. Isododecanoyl-CoA + Glycerol 3-phosphate => Coenzyme A + LysoPA(i-12:0/0:0); catalyst: Glycerol-3-phosphate acyltransferase

## References
PMID 3027100, PMID 3755721, PMID 3015943, PMID 1721057, PMID 16682971, PMID 16141072